# Monobactam biosynthesis - Mycolicibacterium smegmatis INHR2
KEGG pathway msh00261
Organism: Mycolicibacterium smegmatis INHR2 (Prokaryotes > Bacteria > Actinomycetota > Mycolicibacterium)
The steps and any description are KEGG's general ones. This genome's genes are matched to them by orthology.
Class: Metabolism > Biosynthesis of other secondary metabolites

Monobactams are beta-lactam antibiotics containing a monocyclic beta-lactam nucleus, which is structurally different from penicillin and cephalosporin core structures with another fused ring. This diagram shows biosynthesis of nocardicin A, a naturally occurring monobactam, via the pentapeptide formed by condensation of L-4-hydroxyphenylglycine (L-pHPG), L-arginine and L-serine. Other naturally occurring monobactams are also shown but the biosynthetic pathway is not yet fully characterized. Sulfazecin and other 3-aminomonobactamic acid derivatives are derived from serine or threonine, and tabtoxinine-beta-lactam is a phytotoxin. Aztreonam, a synthetic monobactam originally isolated as SQ 26,180 from Chromobacterium violaceum, is the first clinically used monobactam.

Reactions:
* L-4-Hydroxyphenylglycine + L-Arginine + L-Serine => Nocardicin G. 5 ATP + 3 L-4-Hydroxyphenylglycine + L-Arginine + L-Serine + H2O <=> 5 AMP + 5 Diphosphate + Nocardicin G + L-4-Hydroxyphenylglycyl-L-arginine (R10880). Catalysed by MbtH protein: LI98_00080, LI98_22310.
* L-Aspartate => 4-Phospho-L-aspartate. ATP + L-Aspartate <=> ADP + 4-Phospho-L-aspartate (R00480, EC 2.7.2.4). Catalysed by aspartate kinase: LI98_30950.
* Sulfate => Adenylyl sulfate. ATP + Sulfate <=> Diphosphate + Adenylyl sulfate (R00529, EC 2.7.7.4). Catalysed by bifunctional enzyme CysN/CysC: LI98_24630; sulfate adenylyltransferase subunit 2: LI98_24635.
* Pyruvate + L-Aspartate 4-semialdehyde => (2S,4S)-4-Hydroxy-2,3,4,5-tetrahydrodipicolinate. L-Aspartate 4-semialdehyde + Pyruvate <=> (2S,4S)-4-Hydroxy-2,3,4,5-tetrahydrodipicolinate + H2O (R10147, EC 4.3.3.7). Catalysed by 4-hydroxy-tetrahydrodipicolinate synthase: LI98_04355, LI98_13365, LI98_05755.
* (2S,4S)-4-Hydroxy-2,3,4,5-tetrahydrodipicolinate => 2,3,4,5-Tetrahydrodipicolinate. 2,3,4,5-Tetrahydrodipicolinate + NAD+ + H2O <=> (2S,4S)-4-Hydroxy-2,3,4,5-tetrahydrodipicolinate + NADH + H+ (R04198, EC 1.17.1.8). Catalysed by 4-hydroxy-tetrahydrodipicolinate reductase: LI98_03640, LI98_13265.
* (2S,4S)-4-Hydroxy-2,3,4,5-tetrahydrodipicolinate => 2,3,4,5-Tetrahydrodipicolinate. 2,3,4,5-Tetrahydrodipicolinate + NADP+ + H2O <=> (2S,4S)-4-Hydroxy-2,3,4,5-tetrahydrodipicolinate + NADPH + H+ (R04199, EC 1.17.1.8). Catalysed by 4-hydroxy-tetrahydrodipicolinate reductase: LI98_03640, LI98_13265.

Other genes on the map:
* LI98_30945: aspartate-semialdehyde dehydrogenase [K00133; EC 1.2.1.11]
